One subsystem of SRR9222406.asm1 (Gibbons-Lab/2021_microbiome_course_data), a genome-scale metabolic model of an organism or community that the file does not name: 4 reactions and 3 genes.
The model file names no subsystems; reactions are grouped by the subsystem or pathway that their identifiers have in BiGG, VMH, KEGG or MetaCyc, so a group may be only a fragment of its pathway.

- Adenosine 5'-phosphosulfate + Reduced thioredoxin -> AMP + 2 H+ + Sulfite + Oxidized thioredoxin in the cytosol. Adenosine 5'-phosphosulfate reductase; (EC 1.8.4.10), encoded by k141_394_96.
- Reduced FMN + O2 + Taurine -> Aminoacetaldehyde + FMN C17H19N4O9P + H2O + H+ + Sulfite in the cytosol. FMNH2 dependent monooxygenase, no gene assigned.
- Aminoacetaldehyde + H2O + NAD+ <-> Glycine + 2 H+ + NADH in the cytosol. Aminoacetaldehyde oxidation, encoded by k141_478_24.
- 2 H+ [periplasm] + 3 Menaquinol 8 [cytosol] + Sulfite [periplasm] -> 3 H2O [periplasm] + Hydrogen sulfide [periplasm] + 3 Menaquinone 8 [cytosol]. Sulfite reductase (menaquinol) periplasmic, encoded by k141_192_13.

Subsystem: Sulfur metabolism